One subsystem of Model Exported from COBRA Toolbox (emilpaulitz/PCM), a genome-scale metabolic model of an organism or community that the file does not name: 54 reactions and 24 genes.

reaction | equation | compartment | EC | gene rule | PMID
(S)-malate:NAD+ oxidoreductase (decarboxylating) | Malate + Nicotinamide adenine dinucleotide + 0.447825 prot_standard → Nicotinamide adenine dinucleotide - reduced + Pyruvate + CO2, carbon dioxide | chloroplast | 1.1.1.38, 1.1.1.39 | - | -
RuBisCO | H2O, water + Ribulose 1,5-bisphosphate + CO2, carbon dioxide + 1.14905 prot_G00126 + 3.58774 prot_O03042 → 2 H+, proton + 2 3-Phosphoglycerate + rubisco carboxylation/oxygenation constraint | chloroplast | 4.1.1.39 | ATBay_0_1G60090 and AtCg00490 | -
(S)-malate:NADP+ oxidoreductase (reversible) | Nicotinamide adenine dinucleotide phosphate - reduced + Oxaloacetate + H+, proton + 0.00736568 prot_G01382 → Nicotinamide adenine dinucleotide phosphate + Malate | chloroplast | 1.1.1.82 | ATBay_0_5G56970 | -
(S)-malate:NADP+ oxidoreductase | Nicotinamide adenine dinucleotide phosphate + Malate + 0.00736568 prot_G01382 → Nicotinamide adenine dinucleotide phosphate - reduced + Oxaloacetate + H+, proton | chloroplast | 1.1.1.82 | ATBay_0_5G56970 | -
phosphate:oxaloacetate carboxy-lyase (adding phosphate;phosphoenolpyruvate-forming) | Orthophosphate + Oxaloacetate + H+, proton + 0.447825 prot_standard → H2O, water + Phosphoenolpyruvate + CO2, carbon dioxide | chloroplast | 4.1.1.31 | - | -
D-Fructose-1,6-bisphosphate 1-phosphohydrolase | H2O, water + Fructose 1,6-bisphosphate + 4.18033 prot_G00923 → Orthophosphate + 2 H+, proton + D-Fructose 6-phosphate | chloroplast | 3.1.3.11 | ATBay_0_3G49910 | -
D-glyceraldehyde-3-phosphate:NAD+ oxidoreductase (phosphorylating) (reversible) | Nicotinamide adenine dinucleotide - reduced + H+, proton + 3-Phospho-D-glyceroyl phosphate + 0.140667 prot_G00054 → Orthophosphate + Glyceraldehyde 3-phosphate + Nicotinamide adenine dinucleotide | chloroplast | 1.2.1.12, 1.2.1.59 | ATBay_0_1G25230 | -
D-glyceraldehyde-3-phosphate aldose-ketose-isomerase | Glyceraldehyde 3-phosphate + 0.00227774 prot_G00464 → glycerone phosphate | chloroplast | 5.3.1.1 | ATBay_0_2G21140 | -
D-glyceraldehyde-3-phosphate aldose-ketose-isomerase (reversible) | glycerone phosphate + 0.00711163 prot_G00464 → Glyceraldehyde 3-phosphate | chloroplast | 5.3.1.1 | ATBay_0_2G21140 | -
D-glyceraldehyde-3-phosphate:NAD+ oxidoreductase (phosphorylating) | Orthophosphate + Glyceraldehyde 3-phosphate + Nicotinamide adenine dinucleotide + 0.0862292 prot_G00054 → Nicotinamide adenine dinucleotide - reduced + H+, proton + 3-Phospho-D-glyceroyl phosphate | chloroplast | 1.2.1.12, 1.2.1.59 | ATBay_0_1G25230 | -
D-glyceraldehyde-3-phosphate:NAD+ oxidoreductase (phosphorylating) (reversible) | Nicotinamide adenine dinucleotide - reduced + H+, proton + 3-Phospho-D-glyceroyl phosphate + 0.140214 prot_G00252 → Orthophosphate + Glyceraldehyde 3-phosphate + Nicotinamide adenine dinucleotide | chloroplast | 1.2.1.12, 1.2.1.59 | ATBay_0_1G71840 | -
D-glyceraldehyde-3-phosphate:NAD+ oxidoreductase (phosphorylating) | Orthophosphate + Glyceraldehyde 3-phosphate + Nicotinamide adenine dinucleotide + 0.0859514 prot_G00252 → Nicotinamide adenine dinucleotide - reduced + H+, proton + 3-Phospho-D-glyceroyl phosphate | chloroplast | 1.2.1.12, 1.2.1.59 | ATBay_0_1G71840 | -
D-glyceraldehyde-3-phosphate:NADP+ oxidoreductase (phosphorylating) | Nicotinamide adenine dinucleotide phosphate - reduced + H+, proton + 3-Phospho-D-glyceroyl phosphate + 0.0234215 prot_G00732 → Nicotinamide adenine dinucleotide phosphate + Orthophosphate + Glyceraldehyde 3-phosphate | chloroplast | 1.2.1.13, 1.2.1.59 | ATBay_0_3G35730 | -
D-Fructose 6-phosphate:D-glyceraldehyde-3-phosphate glycolaldehyde transferase | D-Fructose 6-phosphate + Glyceraldehyde 3-phosphate + 0.173234 prot_G00556 → 2 H+, proton + Xylulose 5-phosphate + Erythrose 4-phosphate | chloroplast | 2.2.1.1 | ATBay_0_2G44610 | -
D-glyceraldehyde-3-phosphate:NADP+ oxidoreductase (phosphorylating) | Nicotinamide adenine dinucleotide phosphate - reduced + H+, proton + 3-Phospho-D-glyceroyl phosphate + 0.0236224 prot_G00049 + 0.0262377 prot_G00194 → Nicotinamide adenine dinucleotide phosphate + Orthophosphate + Glyceraldehyde 3-phosphate | chloroplast | 1.2.1.13, 1.2.1.59 | ATBay_0_1G21920 and ATBay_0_1G42230 | -
D-Fructose 6-phosphate:D-glyceraldehyde-3-phosphate glycolaldehyde transferase | D-Fructose 6-phosphate + Glyceraldehyde 3-phosphate + 0.173354 prot_G00948 → 2 H+, proton + Xylulose 5-phosphate + Erythrose 4-phosphate | chloroplast | 2.2.1.1 | ATBay_0_3G56200 | -
D-glyceraldehyde-3-phosphate:NADP+ oxidoreductase (phosphorylating) | Nicotinamide adenine dinucleotide phosphate - reduced + H+, proton + 3-Phospho-D-glyceroyl phosphate + 0.0236224 prot_G00049 + 0.0234215 prot_G00732 → Nicotinamide adenine dinucleotide phosphate + Orthophosphate + Glyceraldehyde 3-phosphate | chloroplast | 1.2.1.13, 1.2.1.59 | ATBay_0_1G21920 and ATBay_0_3G35730 | -
D-fructose-1,6-bisphosphate D-glyceraldehyde-3-phosphate-lyase (glycerone-phosphate-forming) (reversible) | 4 H+, proton + glycerone phosphate + Glyceraldehyde 3-phosphate + 1.22417 prot_G00492 → Fructose 1,6-bisphosphate | chloroplast | 4.1.2.13 | ATBay_0_2G10100 | -
D-fructose-1,6-bisphosphate D-glyceraldehyde-3-phosphate-lyase (glycerone-phosphate-forming) | Fructose 1,6-bisphosphate + 0.151835 prot_G00492 → 4 H+, proton + glycerone phosphate + Glyceraldehyde 3-phosphate | chloroplast | 4.1.2.13 | ATBay_0_2G10100 | -
D-glyceraldehyde-3-phosphate:NADP+ oxidoreductase (phosphorylating) | Nicotinamide adenine dinucleotide phosphate - reduced + H+, proton + 3-Phospho-D-glyceroyl phosphate + 0.0262377 prot_G00194 + 0.0234215 prot_G00732 → Nicotinamide adenine dinucleotide phosphate + Orthophosphate + Glyceraldehyde 3-phosphate | chloroplast | 1.2.1.13, 1.2.1.59 | ATBay_0_1G42230 and ATBay_0_3G35730 | -
D-fructose-1,6-bisphosphate D-glyceraldehyde-3-phosphate-lyase (glycerone-phosphate-forming) (reversible) | 4 H+, proton + glycerone phosphate + Glyceraldehyde 3-phosphate + 1.24014 prot_G00637 → Fructose 1,6-bisphosphate | chloroplast | 4.1.2.13 | ATBay_0_2G21300 | -
D-fructose-1,6-bisphosphate D-glyceraldehyde-3-phosphate-lyase (glycerone-phosphate-forming) | Fructose 1,6-bisphosphate + 0.153816 prot_G00637 → 4 H+, proton + glycerone phosphate + Glyceraldehyde 3-phosphate | chloroplast | 4.1.2.13 | ATBay_0_2G21300 | -
D-Fructose 6-phosphate:D-glyceraldehyde-3-phosphate glycolaldehyde transferase (reversible) | 2 H+, proton + Xylulose 5-phosphate + Erythrose 4-phosphate + 0.173234 prot_G00556 → D-Fructose 6-phosphate + Glyceraldehyde 3-phosphate | chloroplast | 2.2.1.1 | ATBay_0_2G44610 | -
D-fructose-1,6-bisphosphate D-glyceraldehyde-3-phosphate-lyase (glycerone-phosphate-forming) (reversible) | 4 H+, proton + glycerone phosphate + Glyceraldehyde 3-phosphate + 1.24274 prot_G00961 → Fructose 1,6-bisphosphate | chloroplast | 4.1.2.13 | ATBay_0_4G45940 | -
D-fructose-1,6-bisphosphate D-glyceraldehyde-3-phosphate-lyase (glycerone-phosphate-forming) | Fructose 1,6-bisphosphate + 0.154139 prot_G00961 → 4 H+, proton + glycerone phosphate + Glyceraldehyde 3-phosphate | chloroplast | 4.1.2.13 | ATBay_0_4G45940 | -
D-Fructose 6-phosphate:D-glyceraldehyde-3-phosphate glycolaldehyde transferase (reversible) | 2 H+, proton + Xylulose 5-phosphate + Erythrose 4-phosphate + 0.173354 prot_G00948 → D-Fructose 6-phosphate + Glyceraldehyde 3-phosphate | chloroplast | 2.2.1.1 | ATBay_0_3G56200 | -
D-xylulose-5-phosphate:thiamin diphosphate glycolaldehydetransferase; (reversible) | Glyceraldehyde 3-phosphate + alpha,beta-Dihydroxyethyl-TPP + 0.173234 prot_G00556 → ThPP, Thiamine pyrophosphate + 2 H+, proton + Xylulose 5-phosphate | chloroplast | 2.2.1.1 | ATBay_0_2G44610 | -
D-xylulose-5-phosphate:thiamin diphosphate glycolaldehydetransferase; | ThPP, Thiamine pyrophosphate + 2 H+, proton + Xylulose 5-phosphate + 0.173234 prot_G00556 → Glyceraldehyde 3-phosphate + alpha,beta-Dihydroxyethyl-TPP | chloroplast | 2.2.1.1 | ATBay_0_2G44610 | -
D-xylulose-5-phosphate:thiamin diphosphate glycolaldehydetransferase; (reversible) | Glyceraldehyde 3-phosphate + alpha,beta-Dihydroxyethyl-TPP + 0.173354 prot_G00948 → ThPP, Thiamine pyrophosphate + 2 H+, proton + Xylulose 5-phosphate | chloroplast | 2.2.1.1 | ATBay_0_3G56200 | -
D-xylulose-5-phosphate:thiamin diphosphate glycolaldehydetransferase; | ThPP, Thiamine pyrophosphate + 2 H+, proton + Xylulose 5-phosphate + 0.173354 prot_G00948 → Glyceraldehyde 3-phosphate + alpha,beta-Dihydroxyethyl-TPP | chloroplast | 2.2.1.1 | ATBay_0_3G56200 | -
D-sedoheptulose-7-phosphate:thiamin diphosphate glycolaldehydetransferase (reversible) | D-Ribose 5-phosphate + alpha,beta-Dihydroxyethyl-TPP + 0.173234 prot_G00556 → ThPP, Thiamine pyrophosphate + 2 H+, proton + Sedoheptulose 7-phosphate | chloroplast | 2.2.1.1 | ATBay_0_2G44610 | -
D-sedoheptulose-7-phosphate:thiamin diphosphate glycolaldehydetransferase | ThPP, Thiamine pyrophosphate + 2 H+, proton + Sedoheptulose 7-phosphate + 0.173234 prot_G00556 → D-Ribose 5-phosphate + alpha,beta-Dihydroxyethyl-TPP | chloroplast | 2.2.1.1 | ATBay_0_2G44610 | -
D-ribose-5-phosphate aldose-ketose-isomerase | D-Ribose 5-phosphate + 0.000129888 prot_G00729 → Ribulose 5-phosphate | chloroplast | 5.3.1.6 | ATBay_0_3G13900 | -
D-ribose-5-phosphate aldose-ketose-isomerase (reversible) | Ribulose 5-phosphate + 0.00196342 prot_G00729 → D-Ribose 5-phosphate | chloroplast | 5.3.1.6 | ATBay_0_3G13900 | -
D-sedoheptulose-7-phosphate:thiamin diphosphate glycolaldehydetransferase (reversible) | D-Ribose 5-phosphate + alpha,beta-Dihydroxyethyl-TPP + 0.173354 prot_G00948 → ThPP, Thiamine pyrophosphate + 2 H+, proton + Sedoheptulose 7-phosphate | chloroplast | 2.2.1.1 | ATBay_0_3G56200 | -
D-sedoheptulose-7-phosphate:thiamin diphosphate glycolaldehydetransferase | ThPP, Thiamine pyrophosphate + 2 H+, proton + Sedoheptulose 7-phosphate + 0.173354 prot_G00948 → D-Ribose 5-phosphate + alpha,beta-Dihydroxyethyl-TPP | chloroplast | 2.2.1.1 | ATBay_0_3G56200 | -
Ru5P kinase | Adenosine 5-triphosphate + Ribulose 5-phosphate + 0.0168559 prot_G00083 → Adenosine 5-diphosphate + H+, proton + Ribulose 1,5-bisphosphate | chloroplast | 2.7.1.19 | ATBay_0_1G38790 | -
ATP:3-phospho-D-glycerate 1-phosphotransferase (reversible) | Adenosine 5-diphosphate + 3-Phospho-D-glyceroyl phosphate + 0.00435667 prot_G00105 → Adenosine 5-triphosphate + 3-Phosphoglycerate | chloroplast | 2.7.2.3 | ATBay_0_1G51670 | -
ATP:3-phospho-D-glycerate 1-phosphotransferase | Adenosine 5-triphosphate + 3-Phosphoglycerate + 0.135432 prot_G00105 → Adenosine 5-diphosphate + 3-Phospho-D-glyceroyl phosphate | chloroplast | 2.7.2.3 | ATBay_0_1G51670 | -
ATP:3-phospho-D-glycerate 1-phosphotransferase (reversible) | Adenosine 5-diphosphate + 3-Phospho-D-glyceroyl phosphate + 0.00436922 prot_G00872 → Adenosine 5-triphosphate + 3-Phosphoglycerate | chloroplast | 2.7.2.3 | ATBay_0_3G21650 | -
ATP:3-phospho-D-glycerate 1-phosphotransferase | Adenosine 5-triphosphate + 3-Phosphoglycerate + 0.135823 prot_G00872 → Adenosine 5-diphosphate + 3-Phospho-D-glyceroyl phosphate | chloroplast | 2.7.2.3 | ATBay_0_3G21650 | -
RuBisCO | H2O, water + Ribulose 1,5-bisphosphate + CO2, carbon dioxide + 1.15244 prot_G01535 + 3.58774 prot_O03042 → 2 H+, proton + 2 3-Phosphoglycerate + rubisco carboxylation/oxygenation constraint | chloroplast | 4.1.1.39 | ATBay_0_5G37960 and AtCg00490 | -
RuBisCO | H2O, water + Ribulose 1,5-bisphosphate + CO2, carbon dioxide + 1.15257 prot_G01389 + 3.58774 prot_O03042 → 2 H+, proton + 2 3-Phosphoglycerate + rubisco carboxylation/oxygenation constraint | chloroplast | 4.1.1.39 | ATBay_0_5G37970 and AtCg00490 | -
sedoheptulose 1,7-bisphosphate D-glyceraldehyde-3-phosphate-lyase (reversible) | glycerone phosphate + Erythrose 4-phosphate + 1.22417 prot_G00492 → Sedoheptulose 1,7-bisphosphate | chloroplast | 4.1.2.13 | ATBay_0_2G10100 | -
sedoheptulose 1,7-bisphosphate D-glyceraldehyde-3-phosphate-lyase | Sedoheptulose 1,7-bisphosphate + 3264.44 prot_G00492 → glycerone phosphate + Erythrose 4-phosphate | chloroplast | 4.1.2.13 | ATBay_0_2G10100 | -
sedoheptulose 1,7-bisphosphate D-glyceraldehyde-3-phosphate-lyase (reversible) | glycerone phosphate + Erythrose 4-phosphate + 1.24014 prot_G00637 → Sedoheptulose 1,7-bisphosphate | chloroplast | 4.1.2.13 | ATBay_0_2G21300 | -
sedoheptulose 1,7-bisphosphate D-glyceraldehyde-3-phosphate-lyase | Sedoheptulose 1,7-bisphosphate + 3307.04 prot_G00637 → glycerone phosphate + Erythrose 4-phosphate | chloroplast | 4.1.2.13 | ATBay_0_2G21300 | -
sedoheptulose 1,7-bisphosphate D-glyceraldehyde-3-phosphate-lyase (reversible) | glycerone phosphate + Erythrose 4-phosphate + 1.24274 prot_G00961 → Sedoheptulose 1,7-bisphosphate | chloroplast | 4.1.2.13 | ATBay_0_4G45940 | -
sedoheptulose 1,7-bisphosphate D-glyceraldehyde-3-phosphate-lyase | Sedoheptulose 1,7-bisphosphate + 3313.98 prot_G00961 → glycerone phosphate + Erythrose 4-phosphate | chloroplast | 4.1.2.13 | ATBay_0_4G45940 | -
Sedoheptulose 1,7-bisphosphate 1-phosphohydrolase | H2O, water + Sedoheptulose 1,7-bisphosphate + 2.33294 prot_G00956 → Orthophosphate + Sedoheptulose 7-phosphate | chloroplast | 3.1.3.11, 3.1.3.37 | ATBay_0_3G51600 | -
L-Aspartate:2-oxoglutarate aminotransferase (reversible) | Glutamate + Oxaloacetate + 0.0205236 prot_G00537 → alpha-Ketoglutarate, 2-Oxoglutarate + Aspartate | chloroplast | 2.6.1.1 | ATBay_0_2G22120 | -
L-Aspartate:2-oxoglutarate aminotransferase | alpha-Ketoglutarate, 2-Oxoglutarate + Aspartate + 0.0205236 prot_G00537 → Glutamate + Oxaloacetate | chloroplast | 2.6.1.1 | ATBay_0_2G22120 | -
L-Aspartate:2-oxoglutarate aminotransferase (reversible) | Glutamate + Oxaloacetate + 0.0205773 prot_G01087 → alpha-Ketoglutarate, 2-Oxoglutarate + Aspartate | chloroplast | 2.6.1.1 | ATBay_0_4G38970 | -
L-Aspartate:2-oxoglutarate aminotransferase | alpha-Ketoglutarate, 2-Oxoglutarate + Aspartate + 0.0205773 prot_G01087 → Glutamate + Oxaloacetate | chloroplast | 2.6.1.1 | ATBay_0_4G38970 | -

Subsystem: Calvin-Benson cycle